# Bacterial chemotaxis - Bacillus anthracis HYU01
KEGG pathway banh02030
Organism: Bacillus anthracis HYU01 (Prokaryotes > Bacteria > Bacilli > Bacillus)
Derived from the reference map by orthology, which does not show that the pathway is active here.
Class: Cellular Processes > Cell motility

Interactions and regulation (reference wiring, genes placed by orthology):
HYU01_05270 [cheA] activates HYU01_08380 [cheY] and HYU01_08535 [cheV] by phosphorylation.
HYU01_08380 [cheY] acts indirectly on the complex of HYU01_08390 [fliN]/HYU01_08625 [fliN] + HYU01_08480 [fliG].
The complex of HYU01_08390 [fliN]/HYU01_08625 [fliN] + HYU01_08480 [fliG] acts indirectly on the complex of HYU01_08370 [motA]/HYU01_23150 [motA] + HYU01_08375 [motB].
HYU01_08405 [cheR]/HYU01_05265 [cheR] activates and inhibits HYU01_10060 [mcp] group (HYU01_10060 [mcp], HYU01_03040 [mcp], HYU01_03130 [mcp], HYU01_03680 [mcp], HYU01_05855 [mcp], HYU01_02005 [mcp], HYU01_02050 [mcp], HYU01_25700 [mcp], HYU01_25990 [mcp], HYU01_16175 [mcp]) by methylation.
HYU01_10060 [mcp] group activates HYU01_05270 [cheA].
HYU01_08390 [fliN]/HYU01_08625 [fliN] inhibits HYU01_08380 [cheY] by dephosphorylation.
D-Ribose activates HYU01_03610 [rbsB].

Genes:
HYU01_10060: chemotaxis protein [K03406]
HYU01_03040: chemotaxis protein [K03406]
HYU01_03130: chemotaxis protein [K03406]
HYU01_03680: chemotaxis protein [K03406]
HYU01_05855: chemotaxis protein [K03406]
HYU01_02005: chemotaxis protein [K03406]
HYU01_02050: chemotaxis protein [K03406]
HYU01_25700: chemotaxis protein [K03406]
HYU01_25990: chemotaxis protein [K03406]
HYU01_16175: chemotaxis protein [K03406]
HYU01_03610: D-ribose transporter subunit RbsB [K10439]
HYU01_05270: histidine kinase [K03407; EC 2.7.13.3]
HYU01_08380: chemotaxis protein CheY [K03413]
HYU01_08535: chemotaxis protein CheV [K03415]
HYU01_08405: chemotaxis protein CheR [K00575; EC 2.1.1.80]
HYU01_05265: chemotaxis protein CheR [K00575; EC 2.1.1.80]
HYU01_08480: flagellar motor switch protein FliG [K02410]
HYU01_08390: flagellar motor switch protein [K02417]
HYU01_08625: flagellar motor switch protein [K02417]
HYU01_08370: flagellar motor protein MotP [K02556]
HYU01_23150: flagellar motor protein MotA [K02556]
HYU01_08375: flagellar motor protein MotS [K02557]
